Enterobacter-Hormaechei (paromita98/RECONSTRUCTION-OF-GENOME-SCALE-METABOLIC-MODEL): hydrogen sulfide biosynthesis II (mammalian)
Organism: Enterobacter hormaechei
8 reactions and 4 genes.

1. L-homocysteine hydrogen-sulfide-lyase (deaminating; 2-oxobutanoate-forming), EC 4.4.1.2
   H2O + Homocysteine => H+ + NH3 + 2-Oxobutyrate + H2S  (cytosol)
   Genes: NZ_CP035385_1_2000820_1999675 or NZ_CP035385_1_4710778_4709621
   KEGG R01283; MetaNetX MNXR106902

2. L-serine hydro-lyase (adding hydrogen sulfide, L-cysteine-forming), EC 4.2.1.22, 4.2.1.21
   H+ + L-Serine + H2S <=> H2O + L-Cysteine  (cytosol)
   Genes: NZ_CP035385_1_2002197_2000857
   KEGG R00891; MetaNetX MNXR96986

3. L-Cysteine hydrogen-sulfide-lyase (deaminating; pyruvate-forming), EC 4.4.1.13, 4.4.1.6, 4.4.1.8
   H2O + L-Cysteine => H+ + Pyruvate + NH3 + H2S  (cytosol)
   Genes: NZ_CP035385_1_2000799_1999672 or NZ_CP035385_1_4710778_4709621
   KEGG R00782; MetaNetX MNXR96994

4. L-homocysteine hydrogen-sulfide-lyase, EC 4.4.1.2
   Homocysteine <=> H+ + H2S + 2-Aminobut-2-enoate  (cytosol)
   Genes: NZ_CP035385_1_2000820_1999675 or NZ_CP035385_1_4710778_4709621
   KEGG R08633; MetaNetX MNXR112153

5. 2-Aminobut-2-enoate aminohydrolase (spontaneous), EC 4.4.1.1, 4.2.1.15
   H2O + 2-Aminobut-2-enoate => NH3 + 2-Oxobutyrate  (cytosol)
   Genes: NZ_CP035385_1_2000799_1999672 or NZ_CP035385_1_4710778_4709621
   KEGG R08637; MetaNetX MNXR112157

6. L-Serine hydro-lyase (adding homocysteine), EC 4.2.1.22, 4.2.1.21
   L-Serine + Homocysteine <=> H2O + Cystathionine  (cytosol)
   Genes: NZ_CP035385_1_2002197_2000857
   KEGG R01289; MetaNetX MNXR106903

7. L-Serine hydro-lyase (adding homocysteine), EC 4.2.1.22, 4.2.1.21
   L-Serine + Selenohomocysteine <=> H2O + Selenocystathionine  (cytosol)
   Genes: NZ_CP035385_1_2002197_2000857
   KEGG R04942; MetaNetX MNXR104317

8. L-serine hydro-lyase (adding homocysteine; L-cystathionine-forming), EC 4.2.1.22, 4.2.1.21
   L-Serine + Homocysteine <=> H2O + (2R)-2-azaniumyl-4-{[(2R)-2-azaniumyl-2-carboxylatoethyl]sulfanyl}butanoate  (cytosol)
   Genes: NZ_CP035385_1_2002197_2000857